Path2Models BMID000000141504: Nicotinate and nicotinamide metabolism
Organism: Francisella tularensis subsp. holarctica (strain OSU18)
14 reactions and 9 genes.
The model assigns no subsystems; reactions are grouped by the KEGG pathway of their KEGG reaction, so a group may be only a fragment of its pathway. Arrows are two-way because the pipeline did not curate directions.

reaction | equation | compartment | EC | gene rule | PMID
MNXR55085_i: L-aspartate:oxygen oxidoreductase | H(+) + hydrogen peroxide + Iminoaspartate <=> dioxygen + L-aspartate(1-) | intracellular | 1.4.3.16 | FTH_1350 | -
MNXR60407_i: L-aspartate:NADP+ oxidoreductase (deaminating) | H(+) + H(+) + Iminoaspartate + NADPH <=> L-aspartate(1-) + NADP(+) | intracellular | 1.4.1.21 | FTH_1350 | -
MNXR55081_i: L-aspartate:NAD+ oxidoreductase (deaminating) | H(+) + H(+) + NADH(2-) + Iminoaspartate <=> L-aspartate(1-) + NAD(+) | intracellular | 1.4.1.21 | FTH_1350 | -
MNXR3769_i: deamido-NAD+:ammonia ligase (AMP-forming) | H(+) + diphosphate(3-) + AMP + NAD(+) <=> NH4(+) + ATP + deamido-NAD(2-) | intracellular | 6.3.1.5, 6.3.5.1 | FTH_0687 | -
MNXR3836_i: ATP:nicotinamide-nucleotide adenylyltransferase | H(+) + nicotinate beta-D-ribonucleotide + ATP <=> diphosphate(3-) + deamido-NAD(2-) | intracellular | 2.7.7.1, 2.7.7.18 | FTH_0449 | -
MNXR33034_i: Deamido-NAD+:L-glutamine amido-ligase (AMP-forming) | H2O + ATP + deamido-NAD(2-) + L-glutamine zwitterion <=> H(+) + diphosphate(3-) + AMP + NAD(+) + L-glutamate | intracellular | 6.3.1.5, 6.3.5.1 | FTH_0687 | -
MNXR3827_i: ATP:nicotinamide-nucleotide adenylyltransferase | H(+) + ATP + beta-nicotinamide D-ribonucleotide <=> diphosphate(3-) + NAD(+) | intracellular | 2.7.7.1, 2.7.7.18 | FTH_0449 | -
MNXR3759_i: ATP:NAD+ 2'-phosphotransferase | H(+) + NADP(+) + ADP <=> ATP + NAD(+) | intracellular | 2.7.1.23 | FTH_0629 or FTH_0938 | -
MNXR3771_i: NADPH:NAD+ oxidoreductase | NADPH + NAD(+) <=> NADH(2-) + NADP(+) | intracellular | 1.6.1.1, 1.6.1.2 | FTH_0938 or FTH_0629 | -
MNXR55770_i: Nicotinate-nucleotide:pyrophosphate phosphoribosyltransferase (carboxylating) | 2 H(+) + 5-phosphoribosyl diphosphate + quinolinate(2-) <=> diphosphate(3-) + CO(2) + nicotinate beta-D-ribonucleotide | intracellular | 2.4.2.19 | FTH_1351 | -
MNXR55749_i: Nicotinate D-ribonucleotide:diphosphate phosphoribosyltransferase | H(+) + nicotinate + 5-phosphoribosyl diphosphate <=> diphosphate(3-) + nicotinate beta-D-ribonucleotide | intracellular | 2.4.2.11 | FTH_0579 | -
MNXR55871_i: glycerone phosphate:iminosuccinate alkyltransferase (cyclizing) | Iminoaspartate + glycerone phosphate <=> 2 H2O + quinolinate(2-) + phosphate | intracellular | 2.5.1.72 | FTH_1352 | -
MNXR3856_i: Nicotinate D-ribonucleoside:orthophosphate ribosyltransferase | H(+) + nicotinate + alpha-D-ribose 1-phosphate(2-) <=> beta-D-ribosylnicotinate + phosphate | intracellular | 2.4.2.1 | FTH_1421 | -
MNXR4360_i: N-Ribosylnicotinamide:orthophosphate ribosyltransferase | H(+) + nicotinamide + alpha-D-ribose 1-phosphate(2-) <=> beta-nicotinamide D-riboside + phosphate | intracellular | 2.4.2.1 | FTH_1421 | -